Cardiolipin Biosynthesis CL(16:1(9Z)/18:1(9Z)/18:1(11Z)/22:5(4Z,7Z,10Z,13Z,16Z)) (SMP0069148, PW070161)

Organism: Mus musculus
Category: Metabolic

Description:
Cardiolipin (CL) is an important component of the inner mitochondrial membrane where it constitutes about 20% of the total lipid composition. It is essential for the optimal function of numerous enzymes that are involved in mitochondrial energy metabolism (Wikipedia). Cardiolipin biosynthesis occurs mainly in the mitochondria, but there also exists an alternative synthesis route for CDP-diacylglycerol that takes place in the endoplasmic reticulum. This second route may supplement this pathway. All membrane-localized enzymes are coloured dark green in the image. First, dihydroxyacetone phosphate (or glycerone phosphate) from glycolysis is used by the cytosolic enzyme glycerol-3-phosphate dehydrogenase [NAD(+)] to synthesize sn-glycerol 3-phosphate. Second, the mitochondrial outer membrane enzyme glycerol-3-phosphate acyltransferase esterifies an acyl-group to the sn-1 position of sn-glycerol 3-phosphate to form 1-acyl-sn-glycerol 3-phosphate (lysophosphatidic acid or LPA). Third, the enzyme 1-acyl-sn-glycerol-3-phosphate acyltransferase converts LPA into phosphatidic acid (PA or 1,2-diacyl-sn-glycerol 3-phosphate) by esterifying an acyl-group to the sn-2 position of the glycerol backbone. PA is then transferred to the inner mitochondrial membrane to continue cardiolipin synthesis. Fourth, magnesium-dependent phosphatidate cytidylyltransferase catalyzes the conversion of PA into CDP-diacylglycerol. Fifth, CDP-diacylglycerol--glycerol-3-phosphate 3-phosphatidyltransferase synthesizes phosphatidylglycerophosphate (PGP). Sixth, phosphatidylglycerophosphatase and protein-tyrosine phosphatase dephosphorylates PGP to form phosphatidylglycerol (PG). Last, cardiolipin synthase catalyzes the synthesis of cardiolipin by transferring a phosphatidyl group from a second CDP-diacylglycerol to PG. It requires a divalent metal cation cofactor.

Reactions:
1. NADH + Dihydroxyacetone phosphate + Hydrogen Ion => NAD + Glycerol 3-phosphate; catalyst: Glycerol-3-phosphate dehydrogenase [NAD(+)], cytoplasmic (Gpd1)
2. Palmitoleyl-CoA + Glycerol 3-phosphate => Coenzyme A + LPA(16:1(9Z)/0:0); catalyst: Glycerol-3-phosphate acyltransferase 1, mitochondrial (Gpam)
3. LPA(16:1(9Z)/0:0) + Oleoyl-CoA => PA(16:1(9Z)/18:1(9Z)) + Coenzyme A; catalyst: 1-acyl-sn-glycerol-3-phosphate acyltransferase epsilon (Agpat5)
4. Transport: PA(16:1(9Z)/18:1(9Z)) [Mitochondrial Outer Membrane] => PA(16:1(9Z)/18:1(9Z)) [Mitochondrial Inner Membrane]
5. PA(16:1(9Z)/18:1(9Z)) + Cytidine triphosphate => Pyrophosphate + CDP-DG(16:1(9Z)/18:1(9Z)); catalyst: Phosphatidate cytidylyltransferase 2 (Cds2); EC 2.7.7.41
6. Glycerol 3-phosphate + CDP-DG(16:1(9Z)/18:1(9Z)) => Cytidine monophosphate + PGP(16:1(9Z)/18:1(9Z)); catalyst: CDP-diacylglycerol--glycerol-3-phosphate 3-phosphatidyltransferase, mitochondrial (Pgs1); EC 2.7.8.5
7. Water + PGP(16:1(9Z)/18:1(9Z)) => PG(16:1(9Z)/18:1(9Z)) + Phosphate; catalyst: Phosphatidylglycerophosphatase and protein-tyrosine phosphatase 1 (Ptpmt1)
8. PG(16:1(9Z)/18:1(9Z)) + CDP-DG(18:1(11Z)/22:5(4Z,7Z,10Z,13Z,16Z)) => Cytidine monophosphate + CL(16:1(9Z)/18:1(9Z)/18:1(11Z)/22:5(4Z,7Z,10Z,13Z,16Z)); catalyst: Cardiolipin synthase (CMP-forming) (Crls1)

Linked pathways:
Glycolysis via Dihydroxyacetone phosphate

Proteins:
Glycerol-3-phosphate acyltransferase 1, mitochondrial (Gpam, Q61586); Phosphatidylglycerophosphatase and protein-tyrosine phosphatase 1 (Ptpmt1, Q66GT5); CDP-diacylglycerol--glycerol-3-phosphate 3-phosphatidyltransferase, mitochondrial (Pgs1, Q8BHF7); Phosphatidate cytidylyltransferase 2 (Cds2, Q99L43); 1-acyl-sn-glycerol-3-phosphate acyltransferase epsilon (Agpat5, Q9D1E8); Cardiolipin synthase (CMP-forming) (Crls1, Q80ZM8); Glycerol-3-phosphate dehydrogenase [NAD(+)], cytoplasmic (Gpd1, P13707)

Metabolites:
CDP-DG(16:1(9Z)/18:1(9Z)); CDP-DG(18:1(11Z)/22:5(4Z,7Z,10Z,13Z,16Z)); CL(16:1(9Z)/18:1(9Z)/18:1(11Z)/22:5(4Z,7Z,10Z,13Z,16Z)); Coenzyme A; Cytidine monophosphate; Cytidine triphosphate; Dihydroxyacetone phosphate; Glycerol 3-phosphate; Hydrogen Ion; LPA(16:1(9Z)/0:0); NAD; NADH; Oleoyl-CoA; PA(16:1(9Z)/18:1(9Z)); PG(16:1(9Z)/18:1(9Z)); PGP(16:1(9Z)/18:1(9Z)); Palmitoleyl-CoA; Phosphate; Pyrophosphate; Water